# Microbial metabolism in diverse environments - Pontivivens ytuae (part 1 of 2)
KEGG pathway poz01120
Organism: Pontivivens ytuae (Prokaryotes > Bacteria > Alphaproteobacteria > Pontivivens)
Projected from a reference pathway through KEGG orthologs, so not all of it need apply to this organism.
Class: Pathway map

## Ethylmalonyl pathway (module M00373, complete in this genome)
1. Acetyl-CoA <=> Acetoacetyl-CoA. 2 Acetyl-CoA <=> CoA + Acetoacetyl-CoA (R00238, EC 2.3.1.16, 2.3.1.9). Catalysed by acetyl-CoA C-acetyltransferase: I0K15_00885, I0K15_01355, I0K15_03900, I0K15_04510, I0K15_04710.
2. Acetoacetyl-CoA <=> (R)-3-Hydroxybutanoyl-CoA. (R)-3-Hydroxybutanoyl-CoA + NADP+ <=> Acetoacetyl-CoA + NADPH + H+ (R01977, EC 1.1.1.36). Catalysed by acetoacetyl-CoA reductase: phbB (I0K15_04715).
3. (R)-3-Hydroxybutanoyl-CoA <=> Crotonoyl-CoA. (R)-3-Hydroxybutanoyl-CoA <=> Crotonoyl-CoA + H2O (R03027, EC 4.2.1.55). Catalysed by 3-hydroxybutyryl-CoA dehydratase: I0K15_08765.
4. Crotonoyl-CoA <=> (2S)-Ethylmalonyl-CoA. (2S)-Ethylmalonyl-CoA + NADP+ <=> Crotonoyl-CoA + CO2 + NADPH + H+ (R09291, EC 1.3.1.85). Catalysed by crotonyl-CoA carboxylase/reductase: ccrA (I0K15_10720).
5. (2S)-Ethylmalonyl-CoA <=> (2R)-Ethylmalonyl-CoA (R09979, EC 5.1.99.1). Catalysed by methylmalonyl-CoA/ethylmalonyl-CoA epimerase: mce (I0K15_03675).
6. (2R)-Ethylmalonyl-CoA <=> (2S)-Methylsuccinyl-CoA (R09292, EC 5.4.99.63). Catalysed by ethylmalonyl-CoA mutase: I0K15_10705.
7. (2S)-Methylsuccinyl-CoA <=> 2-Methylfumaryl-CoA. (2S)-Methylsuccinyl-CoA + Electron-transferring flavoprotein <=> 2-Methylfumaryl-CoA + Reduced electron-transferring flavoprotein (R09293, EC 1.3.8.12). Catalysed by (2S)-methylsuccinyl-CoA dehydrogenase: I0K15_01150.
8. 2-Methylfumaryl-CoA <=> L-erythro-3-Methylmalyl-CoA. L-erythro-3-Methylmalyl-CoA <=> 2-Methylfumaryl-CoA + H2O (R05076, EC 4.2.1.148). Catalysed by 2-methylfumaryl-CoA hydratase: I0K15_13755.
9. L-erythro-3-Methylmalyl-CoA <=> Propanoyl-CoA + Glyoxylate. Propanoyl-CoA + Glyoxylate <=> L-erythro-3-Methylmalyl-CoA (R00934, EC 4.1.3.24). Catalysed by malyl-CoA/(S)-citramalyl-CoA lyase: I0K15_04605.
10. Glyoxylate <=> L-Malyl-CoA. L-Malyl-CoA <=> Acetyl-CoA + Glyoxylate (R00473, EC 4.1.3.24). Catalysed by malyl-CoA/(S)-citramalyl-CoA lyase: I0K15_04605.
11. L-Malyl-CoA <=> (S)-Malate. L-Malyl-CoA + H2O <=> (S)-Malate + CoA (R10612, EC 3.1.2.30). Catalysed by (3S)-malyl-CoA thioesterase: I0K15_13770.
12. From the product of step 9: Propanoyl-CoA <=> (S)-Methylmalonyl-CoA. ATP + Propanoyl-CoA + HCO3- <=> ADP + Orthophosphate + (S)-Methylmalonyl-CoA (R01859, EC 6.4.1.3). Catalysed by propionyl-CoA carboxylase alpha subunit: accC (I0K15_05180); propionyl-CoA carboxylase beta subunit: I0K15_05220.
13. (S)-Methylmalonyl-CoA <=> (R)-Methylmalonyl-CoA. (R)-Methylmalonyl-CoA <=> (S)-Methylmalonyl-CoA (R02765, EC 5.1.99.1). Catalysed by methylmalonyl-CoA/ethylmalonyl-CoA epimerase: mce.
14. (R)-Methylmalonyl-CoA <=> Succinyl-CoA (R00833, EC 5.4.99.2). Catalysed by methylmalonyl-CoA mutase: scpA (I0K15_05150).

## Pentose phosphate pathway, non-oxidative phase, fructose-6P => ribose-5P (module M00007, complete in this genome)
1. D-Fructose 6-phosphate + D-Glyceraldehyde 3-phosphate <=> D-Erythrose 4-phosphate + D-Xylulose 5-phosphate (R01067, EC 2.2.1.1). Catalysed by transketolase: I0K15_12380, I0K15_12385, tkt (I0K15_18750).
2. D-Erythrose 4-phosphate + D-Fructose 6-phosphate <=> Sedoheptulose 7-phosphate + D-Glyceraldehyde 3-phosphate. Sedoheptulose 7-phosphate + D-Glyceraldehyde 3-phosphate <=> D-Erythrose 4-phosphate + D-Fructose 6-phosphate (R08575, EC 2.2.1.2). Catalysed by transaldolase: fsa (I0K15_13070).
3. Sedoheptulose 7-phosphate + D-Glyceraldehyde 3-phosphate <=> D-Ribose 5-phosphate + D-Xylulose 5-phosphate (R01641, EC 2.2.1.1). Catalysed by transketolase: I0K15_12380, I0K15_12385, tkt.
4. D-Xylulose 5-phosphate <=> D-Ribulose 5-phosphate. D-Ribulose 5-phosphate <=> D-Xylulose 5-phosphate (R01529, EC 5.1.3.1). Catalysed by ribulose-phosphate 3-epimerase: I0K15_00715.
5. D-Ribulose 5-phosphate <=> D-Ribose 5-phosphate. D-Ribose 5-phosphate <=> D-Ribulose 5-phosphate (R01056, EC 5.3.1.6). Catalysed by ribose 5-phosphate isomerase A: rpiA (I0K15_16985).

## Entner-Doudoroff pathway, glucose-6P => glyceraldehyde-3P + pyruvate (module M00008, complete in this genome)
1. beta-D-Glucose 6-phosphate <=> D-Glucono-1,5-lactone 6-phosphate. beta-D-Glucose 6-phosphate + NADP+ <=> D-Glucono-1,5-lactone 6-phosphate + NADPH + H+ (R02736, EC 1.1.1.363, 1.1.1.49). Catalysed by glucose-6-phosphate 1-dehydrogenase: zwf (I0K15_11320).
2. D-Glucono-1,5-lactone 6-phosphate <=> 6-Phospho-D-gluconate. D-Glucono-1,5-lactone 6-phosphate + H2O <=> 6-Phospho-D-gluconate (R02035, EC 3.1.1.31). Catalysed by 6-phosphogluconolactonase: pgl (I0K15_11325).
3. 6-Phospho-D-gluconate <=> 2-Dehydro-3-deoxy-6-phospho-D-gluconate. 6-Phospho-D-gluconate <=> 2-Dehydro-3-deoxy-6-phospho-D-gluconate + H2O (R02036, EC 4.2.1.12). Catalysed by phosphogluconate dehydratase: I0K15_00610.
4. 2-Dehydro-3-deoxy-6-phospho-D-gluconate <=> D-Glyceraldehyde 3-phosphate + Pyruvate (R05605, EC 4.1.2.14). Catalysed by 2-dehydro-3-deoxyphosphogluconate aldolase / (4S)-4-hydroxy-2-oxoglutarate aldolase: eda (I0K15_00615).

## Assimilatory nitrate reduction, nitrate => ammonia (module M00531, complete in this genome)
1. Nitrate <=> Nitrite. Nitrite + Acceptor + H2O <=> Nitrate + Reduced acceptor (R00798, EC 1.7.99.-). Catalysed by assimilatory nitrate reductase catalytic subunit: I0K15_10450.
2. Nitrite <=> Ammonia. Ammonia + 3 NAD+ + 2 H2O <=> Nitrite + 3 NADH + 3 H+ (R00787, EC 1.7.1.4). Catalysed by nitrite reductase [NAD(P)H] small subunit: nirD (I0K15_10445); nitrite reductase [NAD(P)H] large subunit: I0K15_10440. Alternatively: Ammonia + 3 NADP+ + 2 H2O <=> Nitrite + 3 NADPH + 3 H+ (R00789, EC 1.7.1.4). Catalysed by nitrite reductase [NAD(P)H] small subunit: nirD; nitrite reductase [NAD(P)H] large subunit: I0K15_10440.

## CAM (Crassulacean acid metabolism), light (module M00169, complete in this genome)
1. (S)-Malate <=> Pyruvate + CO2. (S)-Malate + NADP+ <=> Pyruvate + CO2 + NADPH + H+ (R00216, EC 1.1.1.40). Catalysed by malate dehydrogenase (oxaloacetate-decarboxylating)(NADP+): I0K15_05130, I0K15_09180.
2. Pyruvate <=> Phosphoenolpyruvate. ATP + Pyruvate + Orthophosphate <=> AMP + Phosphoenolpyruvate + Diphosphate (R00206, EC 2.7.9.1). Catalysed by pyruvate, orthophosphate dikinase: I0K15_03375.

## 3-Hydroxypropionate bi-cycle (module M00376, partly present)
1. Acetyl-CoA <=> Malonyl-CoA. ATP + Acetyl-CoA + HCO3- <=> ADP + Orthophosphate + Malonyl-CoA (R00742, EC 6.4.1.2). Catalysed by acetyl-CoA carboxylase, biotin carboxylase subunit: accC (I0K15_15930); acetyl-CoA carboxylase carboxyl transferase subunit alpha: I0K15_04630; acetyl-CoA carboxylase carboxyl transferase subunit beta: I0K15_13810; acetyl-CoA carboxylase biotin carboxyl carrier protein: accB (I0K15_15935).
2. Malonyl-CoA <=> 3-Oxopropanoate. Reaction R00740. No gene is listed for this step.
3. 3-Oxopropanoate <=> 3-Hydroxypropanoate. Reaction R09289. No gene is listed for this step.
4. 3-Hydroxypropanoate <=> 3-Hydroxypropionyl-CoA. Reaction R09286. No gene is listed for this step.
5. 3-Hydroxypropionyl-CoA <=> Propenoyl-CoA. 3-Hydroxypropionyl-CoA <=> Propenoyl-CoA + H2O (R03045, EC 4.2.1.17). Catalysed by 3-hydroxyacyl-CoA dehydrogenase / enoyl-CoA hydratase / 3-hydroxybutyryl-CoA epimerase: I0K15_00905.
6. Propenoyl-CoA <=> Propanoyl-CoA. Propanoyl-CoA + NADP+ <=> Propenoyl-CoA + NADPH + H+ (R00919, EC 1.3.1.-). Catalysed by acrylyl-CoA reductase (NADPH): I0K15_17130.
7. Propanoyl-CoA <=> (S)-Methylmalonyl-CoA. Reaction R01859 (accC, I0K15_05220), as in step 12 of module M00373.
8. (S)-Methylmalonyl-CoA <=> (R)-Methylmalonyl-CoA. Reaction R02765 (mce), as in step 13 of module M00373.
9. (R)-Methylmalonyl-CoA <=> Succinyl-CoA. Reaction R00833 (scpA), as in step 14 of module M00373.
10. Succinyl-CoA <=> Succinate. Reaction R00406. No gene is listed for this step.
11. Succinate <=> Fumarate. Quinone + Succinate <=> Hydroquinone + Fumarate (R02164, EC 1.3.5.1). Catalysed by succinate dehydrogenase flavoprotein subunit: I0K15_13735; succinate dehydrogenase iron-sulfur subunit: I0K15_13720; succinate dehydrogenase cytochrome b subunit: sdhC (I0K15_13745); succinate dehydrogenase membrane anchor subunit: sdhD (I0K15_13740).
12. Fumarate <=> (S)-Malate. (S)-Malate <=> Fumarate + H2O (R01082, EC 4.2.1.2). Catalysed by fumarate hydratase, class II: fumC (I0K15_04275).
13. (S)-Malate <=> L-Malyl-CoA. Reaction R00406. No gene is listed for this step.
14. L-Malyl-CoA <=> Acetyl-CoA + Glyoxylate. Reaction R00473 (I0K15_04605), as in step 10 of module M00373.
15. From the product of step 6: Propanoyl-CoA <=> L-erythro-3-Methylmalyl-CoA. Reaction R00934 (I0K15_04605), as in step 9 of module M00373.
16. L-erythro-3-Methylmalyl-CoA <=> 2-Methylfumaryl-CoA. Reaction R05076 (I0K15_13755), as in step 8 of module M00373.
17. 2-Methylfumaryl-CoA <=> 3-Methylfumaryl-CoA. Reaction R09283. No gene is listed for this step.
18. 3-Methylfumaryl-CoA <=> (3S)-Citramalyl-CoA. 3-Methylfumaryl-CoA + H2O <=> (3S)-Citramalyl-CoA (R09282, EC 4.2.1.153). Catalysed by 3-methylfumaryl-CoA hydratase: I0K15_19130.
19. (3S)-Citramalyl-CoA <=> Acetyl-CoA + Pyruvate (R00237, EC 4.1.3.25). Catalysed by malyl-CoA/(S)-citramalyl-CoA lyase: I0K15_04605.

## Reductive pentose phosphate cycle (Calvin cycle) (module M00165, partly present)
1. CO2 + D-Ribulose 1,5-bisphosphate <=> 3-Phospho-D-glycerate. Reaction R00024. No gene is listed for this step.
2. 3-Phospho-D-glycerate <=> 3-Phospho-D-glyceroyl phosphate. ATP + 3-Phospho-D-glycerate <=> ADP + 3-Phospho-D-glyceroyl phosphate (R01512, EC 2.7.2.3). Catalysed by phosphoglycerate kinase: I0K15_18730.
3. 3-Phospho-D-glyceroyl phosphate <=> D-Glyceraldehyde 3-phosphate. D-Glyceraldehyde 3-phosphate + Orthophosphate + NAD+ <=> 3-Phospho-D-glyceroyl phosphate + NADH + H+ (R01061, EC 1.2.1.12). Catalysed by glyceraldehyde 3-phosphate dehydrogenase (phosphorylating): gap (I0K15_19190).
4. D-Glyceraldehyde 3-phosphate <=> Glycerone phosphate (R01015, EC 5.3.1.1). Catalysed by triosephosphate isomerase (TIM): I0K15_03040.
5. D-Glyceraldehyde 3-phosphate + Glycerone phosphate <=> D-Fructose 1,6-bisphosphate. D-Fructose 1,6-bisphosphate <=> Glycerone phosphate + D-Glyceraldehyde 3-phosphate (R01068, EC 4.1.2.13). Catalysed by fructose-bisphosphate aldolase, class II: I0K15_20605; fructose-bisphosphate aldolase, class I: I0K15_18720.
6. D-Fructose 1,6-bisphosphate <=> D-Fructose 6-phosphate. D-Fructose 1,6-bisphosphate + H2O <=> D-Fructose 6-phosphate + Orthophosphate (R00762, EC 3.1.3.11). Catalysed by fructose-1,6-bisphosphatase II / sedoheptulose-1,7-bisphosphatase: glpX (I0K15_13680).
7. D-Fructose 6-phosphate + D-Glyceraldehyde 3-phosphate <=> D-Erythrose 4-phosphate + D-Xylulose 5-phosphate. Reaction R01067 (I0K15_12380, I0K15_12385, tkt), as in step 1 of module M00007.
8. D-Erythrose 4-phosphate + Glycerone phosphate <=> Sedoheptulose 1,7-bisphosphate. Sedoheptulose 1,7-bisphosphate <=> Glycerone phosphate + D-Erythrose 4-phosphate (R01829, EC 4.1.2.13). Catalysed by fructose-bisphosphate aldolase, class II: I0K15_20605; fructose-bisphosphate aldolase, class I: I0K15_18720.
9. From the product of step 7: D-Erythrose 4-phosphate + D-Fructose 6-phosphate <=> Sedoheptulose 7-phosphate + D-Glyceraldehyde 3-phosphate. Reaction R08575 (fsa), as in step 2 of module M00007.
10. From the product of step 8: Sedoheptulose 1,7-bisphosphate <=> Sedoheptulose 7-phosphate. Sedoheptulose 1,7-bisphosphate + H2O <=> Sedoheptulose 7-phosphate + Orthophosphate (R01845, EC 3.1.3.11, 3.1.3.37). Catalysed by fructose-1,6-bisphosphatase II / sedoheptulose-1,7-bisphosphatase: glpX.
11. Sedoheptulose 7-phosphate + D-Glyceraldehyde 3-phosphate <=> D-Ribose 5-phosphate + D-Xylulose 5-phosphate. Reaction R01641 (I0K15_12380, I0K15_12385, tkt), as in step 3 of module M00007.
12. D-Ribose 5-phosphate <=> D-Ribulose 5-phosphate. Reaction R01056 (rpiA), as in step 5 of module M00007.
13. From the product of step 11: D-Xylulose 5-phosphate <=> D-Ribulose 5-phosphate. Reaction R01529 (I0K15_00715), as in step 4 of module M00007.
14. D-Ribulose 5-phosphate <=> D-Ribulose 1,5-bisphosphate. Reaction R01523. No gene is listed for this step.

## Methylaspartate cycle (module M00740, partly present)
1. Oxaloacetate + Acetyl-CoA <=> Citrate. Citrate + CoA <=> Acetyl-CoA + H2O + Oxaloacetate (R00351, EC 2.3.3.1). Catalysed by citrate synthase: gltA (I0K15_19780).
2. Citrate <=> cis-Aconitate. Citrate <=> cis-Aconitate + H2O (R01325, EC 4.2.1.3). Catalysed by aconitate hydratase A / 2-methylisocitrate dehydratase: acnA (I0K15_02630).
3. cis-Aconitate <=> Isocitrate. Isocitrate <=> cis-Aconitate + H2O (R01900, EC 4.2.1.3). Catalysed by aconitate hydratase A / 2-methylisocitrate dehydratase: acnA.
4. Isocitrate <=> Oxalosuccinate. Isocitrate + NADP+ <=> Oxalosuccinate + NADPH + H+ (R01899, EC 1.1.1.42). Catalysed by isocitrate dehydrogenase: I0K15_17855.
5. Oxalosuccinate <=> 2-Oxoglutarate. Oxalosuccinate <=> 2-Oxoglutarate + CO2 (R00268, EC 1.1.1.42). Catalysed by isocitrate dehydrogenase: I0K15_17855.
6. 2-Oxoglutarate <=> L-Glutamate. L-Glutamate + NADP+ + H2O <=> 2-Oxoglutarate + Ammonia + NADPH + H+ (R00248, EC 1.4.1.13, 1.4.1.3, 1.4.1.4). Catalysed by glutamate dehydrogenase (NAD(P)+): I0K15_04445; glutamate dehydrogenase (NADP+): I0K15_03800; glutamate synthase (NADPH) large chain: gltB (I0K15_08650); glutamate synthase (NADPH) small chain: I0K15_08635.
7. L-Glutamate <=> L-threo-3-Methylaspartate. Reaction R00262. No gene is listed for this step.
8. L-threo-3-Methylaspartate <=> Mesaconate. Reaction R03696. No gene is listed for this step.
9. Mesaconate <=> 2-Methylfumaryl-CoA. Reaction R10904. No gene is listed for this step.
10. 2-Methylfumaryl-CoA <=> L-erythro-3-Methylmalyl-CoA. Reaction R05076 (I0K15_13755), as in step 8 of module M00373.
11. L-erythro-3-Methylmalyl-CoA <=> Glyoxylate. Reaction R00934 (I0K15_04605), as in step 9 of module M00373.
12. Glyoxylate + Acetyl-CoA <=> L-Malyl-CoA. Reaction R00473 (I0K15_04605), as in step 10 of module M00373.
13. L-Malyl-CoA <=> (S)-Malate. Reaction R10612 (I0K15_13770), as in step 11 of module M00373.
14. (S)-Malate <=> Oxaloacetate. (S)-Malate + NAD+ <=> Oxaloacetate + NADH + H+ (R00342, EC 1.1.1.37). Catalysed by malate dehydrogenase: mdh (I0K15_13790).

## Pentose phosphate pathway (Pentose phosphate cycle) (module M00004, partly present)
1. beta-D-Glucose 6-phosphate <=> D-Glucono-1,5-lactone 6-phosphate. Reaction R02736 (zwf), as in step 1 of module M00008. Alternatively: beta-D-Glucose 6-phosphate + NAD+ <=> D-Glucono-1,5-lactone 6-phosphate + NADH + H+ (R10907, EC 1.1.1.363). Catalysed by glucose-6-phosphate 1-dehydrogenase: zwf.
2. D-Glucono-1,5-lactone 6-phosphate <=> 6-Phospho-D-gluconate. Reaction R02035 (pgl), as in step 2 of module M00008.
3. 6-Phospho-D-gluconate <=> D-Ribulose 5-phosphate. Reaction R01528 or R10221. No gene is listed for this step.
4. D-Ribulose 5-phosphate <=> D-Xylulose 5-phosphate. Reaction R01529 (I0K15_00715), as in step 4 of module M00007.
5. From the product of step 3: D-Ribulose 5-phosphate <=> D-Ribose 5-phosphate. Reaction R01056 (rpiA), as in step 5 of module M00007.
6. D-Ribose 5-phosphate + D-Xylulose 5-phosphate <=> Sedoheptulose 7-phosphate + D-Glyceraldehyde 3-phosphate. Reaction R01641 (I0K15_12380, I0K15_12385, tkt), as in step 3 of module M00007.
7. Sedoheptulose 7-phosphate + D-Glyceraldehyde 3-phosphate <=> D-Erythrose 4-phosphate + D-Fructose 6-phosphate. Reaction R08575 (fsa), as in step 2 of module M00007.
8. D-Erythrose 4-phosphate + D-Xylulose 5-phosphate <=> D-Fructose 6-phosphate + D-Glyceraldehyde 3-phosphate. Reaction R01067 (I0K15_12380, I0K15_12385, tkt), as in step 1 of module M00007.
9. D-Fructose 6-phosphate <=> alpha-D-Glucose 6-phosphate. alpha-D-Glucose 6-phosphate <=> D-Fructose 6-phosphate (R13199, EC 5.3.1.9). Catalysed by glucose-6-phosphate isomerase: pgi (I0K15_08785).
10. alpha-D-Glucose 6-phosphate <=> beta-D-Glucose 6-phosphate (R02739, EC 5.3.1.9). Catalysed by glucose-6-phosphate isomerase: pgi.

## Reductive citrate cycle (Arnon-Buchanan cycle) (module M00173, partly present)
1. Acetyl-CoA <=> Pyruvate. Reaction R01196 or R10866. No gene is listed for this step.
2. Pyruvate <=> Phosphoenolpyruvate. Reaction R00206 (I0K15_03375), as in step 2 of module M00169.
3. Phosphoenolpyruvate <=> Oxaloacetate. Reaction R00345. No gene is listed for this step.
* Alternative to steps 2-3: Pyruvate <=> Oxaloacetate. ATP + Pyruvate + HCO3- <=> ADP + Orthophosphate + Oxaloacetate (R00344, EC 6.4.1.1). Catalysed by pyruvate carboxylase: pyc (I0K15_12530).
4. Oxaloacetate <=> (S)-Malate. Reaction R00342 (mdh), as in step 14 of module M00740.
5. (S)-Malate <=> Fumarate. Reaction R01082 (fumC), as in step 12 of module M00376.
6. Fumarate <=> Succinate. Reaction R02164 (I0K15_13735, I0K15_13720, sdhC, sdhD), as in step 11 of module M00376.
7. Succinate <=> Succinyl-CoA. ATP + Succinate + CoA <=> ADP + Orthophosphate + Succinyl-CoA (R00405, EC 6.2.1.5). Catalysed by succinyl-CoA synthetase alpha subunit: sucD (I0K15_05620); succinyl-CoA synthetase beta subunit: sucC (I0K15_05605).
8. Succinyl-CoA <=> 2-Oxoglutarate. Reaction R01197. No gene is listed for this step.
9. 2-Oxoglutarate <=> Isocitrate. Isocitrate + NADP+ <=> 2-Oxoglutarate + CO2 + NADPH + H+ (R00267, EC 1.1.1.42). Catalysed by isocitrate dehydrogenase: I0K15_17855.
10. Isocitrate <=> cis-Aconitate. Reaction R01900 (acnA), as in step 3 of module M00740.
11. cis-Aconitate <=> Citrate. Reaction R01325 (acnA), as in step 2 of module M00740.
12. Citrate <=> (3S)-Citryl-CoA. Reaction R01322. No gene is listed for this step.
13. (3S)-Citryl-CoA <=> Oxaloacetate + Acetyl-CoA. Reaction R00354. No gene is listed for this step.

## Phenylacetate degradation, phenylaxetate => acetyl-CoA/succinyl-CoA (module M00878, partly present)
1. Phenylacetic acid <=> Phenylacetyl-CoA. ATP + Phenylacetic acid + CoA <=> AMP + Diphosphate + Phenylacetyl-CoA (R02539, EC 6.2.1.30). Catalysed by phenylacetate-CoA ligase: paaF (I0K15_10345).
2. Phenylacetyl-CoA <=> 2-(1,2-Epoxy-1,2-dihydrophenyl)acetyl-CoA. Phenylacetyl-CoA + Oxygen + NADPH + H+ <=> 2-(1,2-Epoxy-1,2-dihydrophenyl)acetyl-CoA + H2O + NADP+ (R09838, EC 1.14.13.149). Catalysed by ring-1,2-phenylacetyl-CoA epoxidase subunit PaaA: paaA (I0K15_10355); ring-1,2-phenylacetyl-CoA epoxidase subunit PaaB: paaB (I0K15_10360); ring-1,2-phenylacetyl-CoA epoxidase subunit PaaC: paaC (I0K15_10365); ring-1,2-phenylacetyl-CoA epoxidase subunit PaaD: paaJ (I0K15_10370); ring-1,2-phenylacetyl-CoA epoxidase subunit PaaE: I0K15_10375.
3. 2-(1,2-Epoxy-1,2-dihydrophenyl)acetyl-CoA <=> 2-Oxepin-2(3H)-ylideneacetyl-CoA (R09837, EC 5.3.3.18). Catalysed by 2-(1,2-epoxy-1,2-dihydrophenyl)acetyl-CoA isomerase: I0K15_17910.
4. 2-Oxepin-2(3H)-ylideneacetyl-CoA <=> 3-Oxo-5,6-dehydrosuberyl-CoA semialdehyde. 2-Oxepin-2(3H)-ylideneacetyl-CoA + H2O <=> 3-Oxo-5,6-dehydrosuberyl-CoA semialdehyde (R09836, EC 3.3.2.12). Catalysed by oxepin-CoA hydrolase / 3-oxo-5,6-dehydrosuberyl-CoA semialdehyde dehydrogenase: paaZ (I0K15_10335).
5. 3-Oxo-5,6-dehydrosuberyl-CoA semialdehyde <=> 3-Oxo-5,6-dehydrosuberyl-CoA. 3-Oxo-5,6-dehydrosuberyl-CoA semialdehyde + NADP+ + H2O <=> 3-Oxo-5,6-dehydrosuberyl-CoA + NADPH + H+ (R09820, EC 1.2.1.91). Catalysed by oxepin-CoA hydrolase / 3-oxo-5,6-dehydrosuberyl-CoA semialdehyde dehydrogenase: paaZ.
6. 3-Oxo-5,6-dehydrosuberyl-CoA <=> 5-Carboxy-2-pentenoyl-CoA. 3-Oxo-5,6-dehydrosuberyl-CoA + CoA <=> 5-Carboxy-2-pentenoyl-CoA + Acetyl-CoA (R09839, EC 2.3.1.223). Catalysed by 2-(1,2-epoxy-1,2-dihydrophenyl)acetyl-CoA isomerase: I0K15_17910.
7. 5-Carboxy-2-pentenoyl-CoA <=> (3S)-3-Hydroxyadipyl-CoA. 5-Carboxy-2-pentenoyl-CoA + H2O <=> (3S)-3-Hydroxyadipyl-CoA (R06942, EC 4.2.1.17). Catalysed by 3-hydroxyacyl-CoA dehydrogenase / enoyl-CoA hydratase / 3-hydroxybutyryl-CoA epimerase: I0K15_00905.
8. (3S)-3-Hydroxyadipyl-CoA <=> 3-Oxoadipyl-CoA. (3S)-3-Hydroxyadipyl-CoA + NAD+ <=> 3-Oxoadipyl-CoA + NADH + H+ (R06941, EC 1.1.1.157, 1.1.1.35). Catalysed by 3-hydroxybutyryl-CoA dehydrogenase: I0K15_00510; 3-hydroxyacyl-CoA dehydrogenase / enoyl-CoA hydratase / 3-hydroxybutyryl-CoA epimerase: I0K15_00905.
9. 3-Oxoadipyl-CoA <=> Succinyl-CoA. Succinyl-CoA + Acetyl-CoA <=> CoA + 3-Oxoadipyl-CoA (R00829, EC 2.3.1.16, 2.3.1.174). Catalysed by acetyl-CoA acyltransferase: I0K15_03900; 3-oxoadipyl-CoA thiolase: pcaF (I0K15_14780).

## Formaldehyde assimilation, serine pathway (module M00346, partly present)
1. Glycine <=> L-Serine. 5,10-Methylenetetrahydrofolate + Glycine + H2O <=> Tetrahydrofolate + L-Serine (R00945, EC 2.1.2.1). Catalysed by glycine hydroxymethyltransferase: I0K15_03485.
2. L-Serine <=> Hydroxypyruvate. L-Serine + Glyoxylate <=> Hydroxypyruvate + Glycine (R00588, EC 2.6.1.45). Catalysed by alanine-glyoxylate transaminase / serine-glyoxylate transaminase / serine-pyruvate transaminase: I0K15_20090.
3. Hydroxypyruvate <=> D-Glycerate. D-Glycerate + NAD+ <=> Hydroxypyruvate + NADH + H+ (R01388, EC 1.1.1.26, 1.1.1.81). Catalysed by glyoxylate reductase: I0K15_05460; glyoxylate/hydroxypyruvate reductase: I0K15_08220.
4. D-Glycerate <=> 2-Phospho-D-glycerate. D-Glycerate + ATP <=> 2-Phospho-D-glycerate + ADP (R08572, EC 2.7.1.165). Catalysed by glycerate 2-kinase: I0K15_14345.
5. 2-Phospho-D-glycerate <=> Phosphoenolpyruvate. 2-Phospho-D-glycerate <=> Phosphoenolpyruvate + H2O (R00658, EC 4.2.1.11). Catalysed by enolase 1/2/3: eno (I0K15_18315).
6. Phosphoenolpyruvate <=> Oxaloacetate. Reaction R00345. No gene is listed for this step.
7. Oxaloacetate <=> (S)-Malate. Reaction R00342 (mdh), as in step 14 of module M00740.
8. (S)-Malate <=> L-Malyl-CoA. Reaction R01256. No gene is listed for this step.
9. L-Malyl-CoA <=> Glyoxylate. Reaction R00473 (I0K15_04605), as in step 10 of module M00373.
10. Glyoxylate <=> Glycine. Reaction R00588 (I0K15_20090), as in step 2 of module M00346.

## Lysine degradation, bacteria, L-lysine => glutarate => succinate/acetyl-CoA (module M00957, partly present)
1. L-Lysine <=> 5-Aminopentanamide. L-Lysine + Oxygen <=> 5-Aminopentanamide + CO2 + H2O (R00449, EC 1.13.12.2). Catalysed by lysine 2-monooxygenase: I0K15_15880.
2. 5-Aminopentanamide <=> 5-Aminopentanoate. 5-Aminopentanamide + H2O <=> 5-Aminopentanoate + Ammonia (R02273, EC 3.5.1.30). Catalysed by 5-aminopentanamidase: I0K15_15885.
3. 5-Aminopentanoate <=> 5-Oxopentanoate. Reaction R02274. No gene is listed for this step.
4. 5-Oxopentanoate <=> Glutarate. 5-Oxopentanoate + NAD+ + H2O <=> Glutarate + NADH + H+ (R02401, EC 1.2.1.20). Catalysed by succinate-semialdehyde dehydrogenase / glutarate-semialdehyde dehydrogenase: I0K15_08420.
5. Glutarate + 2-Oxoglutarate <=> (S)-2-Hydroxyglutarate + Succinate. Reaction R12216. No gene is listed for this step.
6. (S)-2-Hydroxyglutarate <=> 2-Oxoglutarate. Reaction R12217. No gene is listed for this step.
7. From the product of step 4: Glutarate <=> Glutaryl-CoA. Reaction R13035. No gene is listed for this step.
8. Glutaryl-CoA <=> Crotonoyl-CoA. Glutaryl-CoA + Electron-transferring flavoprotein <=> Crotonoyl-CoA + Reduced electron-transferring flavoprotein + CO2 (R02488, EC 1.3.8.6). Catalysed by glutaryl-CoA dehydrogenase: I0K15_10555.
9. Crotonoyl-CoA <=> (S)-3-Hydroxybutanoyl-CoA. (S)-3-Hydroxybutanoyl-CoA <=> Crotonoyl-CoA + H2O (R03026, EC 4.2.1.17). Catalysed by 3-hydroxyacyl-CoA dehydrogenase / enoyl-CoA hydratase / 3-hydroxybutyryl-CoA epimerase: I0K15_00905.
10. (S)-3-Hydroxybutanoyl-CoA <=> Acetoacetyl-CoA. (S)-3-Hydroxybutanoyl-CoA + NAD+ <=> Acetoacetyl-CoA + NADH + H+ (R01975, EC 1.1.1.35). Catalysed by 3-hydroxyacyl-CoA dehydrogenase / enoyl-CoA hydratase / 3-hydroxybutyryl-CoA epimerase: I0K15_00905; 3-hydroxyacyl-CoA dehydrogenase: I0K15_11330.
11. Acetoacetyl-CoA <=> Acetyl-CoA. Reaction R00238 (I0K15_00885, I0K15_01355, I0K15_03900, I0K15_04510, I0K15_04710), as in step 1 of module M00373.

## Dimethylsulfoniopropionate (DMSP) degradation, demethylation pathway, DMSP => methanethiol (module M00990, partly present)
1. S,S-Dimethyl-beta-propiothetin <=> 3-(Methylthio)propanoate. Reaction R10333. No gene is listed for this step.
2. 3-(Methylthio)propanoate <=> 3-(Methylthio)propanoyl-CoA. ATP + 3-(Methylthio)propanoate + CoA <=> AMP + Diphosphate + 3-(Methylthio)propanoyl-CoA (R10820, EC 6.2.1.44). Catalysed by 3-(methylthio)propionyl---CoA ligase: I0K15_04520, I0K15_13825.
3. 3-(Methylthio)propanoyl-CoA <=> 3-(Methylthio)acryloyl-CoA. 3-(Methylthio)propanoyl-CoA + Acceptor <=> 3-(Methylthio)acryloyl-CoA + Reduced acceptor (R11130, EC 1.3.99.41). Catalysed by 3-(methylsulfanyl)propanoyl-CoA dehydrogenase: I0K15_00865, I0K15_08565.
4. 3-(Methylthio)acryloyl-CoA <=> Methanethiol + Acetaldehyde. Reaction R10936. No gene is listed for this step.

## Further reactions
* Catechol <=> 2-Hydroxymuconate semialdehyde. Catechol + Oxygen <=> 2-Hydroxymuconate semialdehyde (R00816, EC 1.13.11.2). Catalysed by catechol 2,3-dioxygenase: I0K15_20070.
* 2-Hydroxy-2,4-pentadienoate <=> 4-Hydroxy-2-oxopentanoate. 2-Hydroxy-2,4-pentadienoate + H2O <=> 4-Hydroxy-2-oxopentanoate (R02601, EC 4.2.1.80). Catalysed by 2-keto-4-pentenoate hydratase: I0K15_04660, I0K15_17410.
* 4-Methylcatechol <=> 2-Hydroxy-5-methyl-cis,cis-muconic semialdehyde. 4-Methylcatechol + Oxygen <=> 2-Hydroxy-5-methyl-cis,cis-muconic semialdehyde (R05295, EC 1.13.11.2). Catalysed by catechol 2,3-dioxygenase: I0K15_20070.
* trans-Cinnamate <=> cis-3-(3-Carboxyethenyl)-3,5-cyclohexadiene-1,2-diol. trans-Cinnamate + Oxygen + NADH + H+ <=> cis-3-(3-Carboxyethenyl)-3,5-cyclohexadiene-1,2-diol + NAD+ (R06783, EC 1.14.12.19). Catalysed by 3-phenylpropionate/trans-cinnamate dioxygenase ferredoxin reductase component: I0K15_06970.
* trans-3-Hydroxycinnamate <=> trans-2,3-Dihydroxycinnamate. trans-3-Hydroxycinnamate + Oxygen + NADH + H+ <=> trans-2,3-Dihydroxycinnamate + H2O + NAD+ (R06787, EC 1.14.13.127). Catalysed by 3-(3-hydroxy-phenyl)propionate hydroxylase: I0K15_16975.
* Acetate <=> Acetyl phosphate. ATP + Acetate <=> ADP + Acetyl phosphate (R00315, EC 2.7.2.1). Catalysed by acetate kinase: I0K15_07125.
* Acetate <=> Acetyl-CoA. ATP + Acetate + CoA <=> AMP + Diphosphate + Acetyl-CoA (R00235, EC 6.2.1.1). Catalysed by acetyl-CoA synthetase: acs (I0K15_01415), I0K15_15385.
* Formate + Tetrahydrofolate <=> 10-Formyltetrahydrofolate. Tetrahydrofolate + Formate + ATP <=> ADP + Orthophosphate + 10-Formyltetrahydrofolate (R00943, EC 6.3.4.3). Catalysed by formate--tetrahydrofolate ligase: I0K15_08080.
* 10-Formyltetrahydrofolate <=> 5,10-Methenyltetrahydrofolate. 5,10-Methenyltetrahydrofolate + H2O <=> 10-Formyltetrahydrofolate + H+ (R01655, EC 3.5.4.9). Catalysed by methylenetetrahydrofolate dehydrogenase (NADP+) / methenyltetrahydrofolate cyclohydrolase: folD (I0K15_08075).
* 5,10-Methenyltetrahydrofolate <=> 5,10-Methylenetetrahydrofolate. 5,10-Methylenetetrahydrofolate + NADP+ <=> 5,10-Methenyltetrahydrofolate + NADPH (R01220, EC 1.5.1.5). Catalysed by methylenetetrahydrofolate dehydrogenase (NADP+) / methenyltetrahydrofolate cyclohydrolase: folD.
* 5,10-Methylenetetrahydrofolate <=> 5-Methyltetrahydrofolate. 5-Methyltetrahydrofolate + NAD+ <=> 5,10-Methylenetetrahydrofolate + NADH + H+ (R07168, EC 1.5.1.54). Catalysed by methylenetetrahydrofolate reductase (NADH): I0K15_17185, metF (I0K15_17195).
* (2R)-3-Sulfolactate <=> 3-Sulfopyruvate. (2R)-3-Sulfolactate + NAD+ <=> 3-Sulfopyruvate + NADH + H+ (R07136, EC 1.1.1.37). Catalysed by malate dehydrogenase: mdh.
* D-Galactonate <=> 2-Dehydro-3-deoxy-D-galactonate. D-Galactonate <=> 2-Dehydro-3-deoxy-D-galactonate + H2O (R03033, EC 4.2.1.6). Catalysed by galactonate dehydratase: I0K15_02110.
* L-Aspartate <=> 4-Phospho-L-aspartate. ATP + L-Aspartate <=> ADP + 4-Phospho-L-aspartate (R00480, EC 2.7.2.4). Catalysed by aspartate kinase: I0K15_06235.
* 4-Phospho-L-aspartate <=> L-Aspartate 4-semialdehyde. L-Aspartate 4-semialdehyde + Orthophosphate + NADP+ <=> 4-Phospho-L-aspartate + NADPH + H+ (R02291, EC 1.2.1.11). Catalysed by aspartate-semialdehyde dehydrogenase: I0K15_08020.
* Trimethylamine <=> 2-(Methylthio)ethanesulfonate. Trimethylamine + Coenzyme M <=> 2-(Methylthio)ethanesulfonate + Dimethylamine (R09124, EC 2.1.1.250). Catalysed by trimethylamine---corrinoid protein Co-methyltransferase: I0K15_02045, I0K15_03020.
* S,S-Dimethyl-beta-propiothetin <=> Dimethyl sulfide + Acrylic acid (R02574, EC 4.4.1.3). Catalysed by dimethylpropiothetin dethiomethylase: I0K15_01360.
* 3-Oxopropanoate <=> Acetyl-CoA. 3-Oxopropanoate + CoA + NAD+ <=> Acetyl-CoA + CO2 + NADH + H+ (R00705, EC 1.2.1.18, 1.2.1.27). Catalysed by malonate-semialdehyde dehydrogenase (acetylating) / methylmalonate-semialdehyde dehydrogenase: I0K15_10525, I0K15_11145.
* 3-Oxopropanoate <=> Acetyl-CoA. 3-Oxopropanoate + CoA + NADP+ <=> Acetyl-CoA + CO2 + NADPH + H+ (R00706, EC 1.2.1.18). Catalysed by malonate-semialdehyde dehydrogenase (acetylating) / methylmalonate-semialdehyde dehydrogenase: I0K15_10525, I0K15_11145.
* D-Fructose 6-phosphate <=> D-Fructose 1,6-bisphosphate. ATP + D-Fructose 6-phosphate <=> ADP + D-Fructose 1,6-bisphosphate (R00756, EC 2.7.1.11). Catalysed by 6-phosphofructokinase 2: I0K15_20120.
* Oxaloacetate <=> Phosphoenolpyruvate. ATP + Oxaloacetate <=> ADP + Phosphoenolpyruvate + CO2 (R00341, EC 4.1.1.49). Catalysed by phosphoenolpyruvate carboxykinase (ATP): I0K15_01125.
* Sulfate <=> Adenylyl sulfate. ATP + Sulfate <=> Diphosphate + Adenylyl sulfate (R00529, EC 2.7.7.4). Catalysed by sulfate adenylyltransferase: I0K15_03870.
* 3'-Phosphoadenylyl sulfate <=> Sulfite. Thioredoxin + 3'-Phosphoadenylyl sulfate <=> Thioredoxin disulfide + Sulfite + Adenosine 3',5'-bisphosphate (R02021, EC 1.8.4.8). Catalysed by phosphoadenosine phosphosulfate reductase: I0K15_16020.
* Sulfite <=> Hydrogen sulfide. Hydrogen sulfide + 3 NADP+ + 3 H2O <=> Sulfite + 3 NADPH + 3 H+ (R00858, EC 1.8.1.2). Catalysed by sulfite reductase (NADPH) hemoprotein beta-component: I0K15_16015.
* 2-Oxo-2,3-dihydrofuran-5-acetate <=> 3-Oxoadipate. 2-Oxo-2,3-dihydrofuran-5-acetate + H2O <=> 3-Oxoadipate (R02991, EC 3.1.1.24). Catalysed by 3-oxoadipate enol-lactonase: I0K15_01325, pcaD (I0K15_14775).
* Thiosulfate <=> Sulfate. Thiosulfate + 5 H2O + 8 Ferricytochrome c <=> 2 Sulfate + 8 Ferrocytochrome c + 10 H+ (R10151). Catalysed by L-cysteine S-thiosulfotransferase: I0K15_00275.
* (Z)-But-2-ene-1,2,3-tricarboxylate <=> (2S,3R)-3-Hydroxybutane-1,2,3-tricarboxylate. (2S,3R)-3-Hydroxybutane-1,2,3-tricarboxylate <=> (Z)-But-2-ene-1,2,3-tricarboxylate + H2O (R04425, EC 4.2.1.99). Catalysed by aconitate hydratase A / 2-methylisocitrate dehydratase: acnA.
* Acetaldehyde <=> Acetate. Acetaldehyde + NAD+ + H2O <=> Acetate + NADH + H+ (R00710, EC 1.2.1.3). Catalysed by aldehyde dehydrogenase (NAD+): I0K15_10980.
* Glycolate <=> Glyoxylate. Glycolate + NADP+ <=> Glyoxylate + NADPH + H+ (R00465, EC 1.1.1.79). Catalysed by glyoxylate/hydroxypyruvate reductase: I0K15_08220.
* Glycolate <=> Glyoxylate. Glycolate + Oxygen <=> Glyoxylate + Hydrogen peroxide (R00475, EC 1.1.3.15). Catalysed by glycolate dehydrogenase FAD-linked subunit: I0K15_14640; glycolate dehydrogenase FAD-binding subunit: glcE (I0K15_14645); glycolate dehydrogenase iron-sulfur subunit: glcF (I0K15_14650).
* Glycolate <=> Glyoxylate. Glycolate + Acceptor <=> Glyoxylate + Reduced acceptor (R00476, EC 1.1.99.14). Catalysed by glycolate dehydrogenase FAD-linked subunit: I0K15_14640; glycolate dehydrogenase FAD-binding subunit: glcE; glycolate dehydrogenase iron-sulfur subunit: glcF.
* Glycolate <=> Glyoxylate. Glycolate + NAD+ <=> Glyoxylate + NADH + H+ (R00717, EC 1.1.1.26). Catalysed by glyoxylate reductase: I0K15_05460.
* Fumarate + Acetoacetate <=> 4-Fumarylacetoacetate. Acetoacetate + Fumarate <=> 4-Fumarylacetoacetate + H2O (R01364, EC 3.7.1.2). Catalysed by fumarylacetoacetate (FAA) hydrolase: I0K15_04400.
